Lipopolysaccharide biosynthesis in Pseudomonas japonica
Subsystem of 256466.0 (lanl/friendlyNets), a genome-scale metabolic model of Pseudomonas japonica. It holds 18 reactions and 17 genes.
The model file names no subsystems; reactions are grouped by the subsystem or pathway that their identifiers have in BiGG, VMH, KEGG or MetaCyc, so a group may be only a fragment of its pathway.

reaction | equation | compartment | EC | gene rule | PMID
phosphoenolpyruvate:D-arabinose-5-phosphate C-(1-carboxyvinyl)transferase (phosphate-hydrolysing, 2-carboxy-2-oxoethyl-forming) | H2O + Phosphoenolpyruvate + D-Arabinose5-phosphate => 3-Deoxy-D-manno-octulosonate8-phosphate + Phosphate | cytosol | 2.5.1.55, 4.1.2.16 | SNS54489.1 | -
3-Deoxy-D-manno-octulosonate-8-phosphate 8-phosphohydrolase | H2O + 3-Deoxy-D-manno-octulosonate8-phosphate => KDO + Phosphate | cytosol | 3.1.3.45 | SNS27733.1 | -
CTP:3-deoxy-D-manno-octulosonate cytidylyltransferase | CTP + KDO => CMP-KDO + PPi + H+ | cytosol | 2.7.7.38 | SNS66509.1 | -
CMP-3-deoxy-D-manno-oct-2-ulosonate:(KDO)-lipid IVA 3-deoxy-D-manno-oct-2-ulosonate transferase | KDO-lipid IV(A) + CMP-KDO <=> CMP + H+ + kdo2-lipid iva | cytosol | 2.4.99.13 | SNR98324.1 | -
Endotoxin Synthesis (lauroyl transferase) | kdo2-lipid iva + Dodecanoyl-ACP => Lauroyl-KDO2-lipid IV(A) + ACP | cytosol | 2.3.1.-, 2.3.1.241 | SNS80416.1 or SNT02997.1 | -
Endotoxin Synthesis (myristoyl transferase) | Lauroyl-KDO2-lipid IV(A) + Myristoyl-ACP => kdo2-lipid a + ACP | cytosol | 2.3.1.- | - | -
CMP-3-deoxy-D-manno-oct-2-ulosonate:lipid IVA 3-deoxy-D-manno-oct-2-ulosonate transferase | CMP-KDO + Lipid IV(A) <=> CMP + H+ + KDO-lipid IV(A) | cytosol | 2.4.99.12 | SNR98324.1 | -
(R)-3-Hydroxytetradecanoly-[acyl-carrier-protein]:UDP-N-acetyl-glucosamine 3-O-(3-hydroxytetradecanoyl)transferase | UDP-N-acetylglucosamine + H+ + HMA => UDP-3-O-(beta-hydroxymyristoyl)-N-acetylglucosamine + ACP | cytosol | 2.3.1.129 | SNS93114.1 or SNS20446.1 or SNS66806.1 or SNS20424.1 | -
UDP-3-O-[(3R)-3-hydroxymyristoyl]-N-acetylglucosamine amidohydrolase | UDP-3-O-(beta-hydroxymyristoyl)-N-acetylglucosamine + H2O <=> Acetate + UDP-3-O-(beta-hydroxymyristoyl)-D-glucosamine | cytosol | 3.5.1.108 | SNR89943.1 | -
(3R)-3-hydroxymyristoyl-[acyl-carrier protein]:UDP-3-O-[(3R)-3-hydroxymyristoyl]-alpha-D-glucosamine N-acetyltransferase | UDP-3-O-(beta-hydroxymyristoyl)-D-glucosamine + HMA => UDP-2,3-bis(3-hydroxytetradecanoyl)glucosamine + ACP | cytosol | 2.3.1.191 | SNS93171.1 | -
UDP-2,3-bis(3-hydroxytetradecanoyl)glucosamine:2,3-bis-(3-hydroxytetradecanoyl)-alpha-D-glucosaminyl-1-phosphate 2,3-bis(3-hydroxytetradecanoyl)-glucosaminyltransferase | UDP-2,3-bis(3-hydroxytetradecanoyl)glucosamine + Lipid X <=> UDP + Lipid A disaccharide | cytosol | 2.4.1.182 | SNS93082.1 | -
ATP:2,3,2',3'-tetrakis(3-hydroxytetradecanoyl)-D-glucosaminyl-beta-D-1,6-glucosaminyl-alpha-phosphate 4-O'-phosphotransferase | Lipid A disaccharide + ATP => Lipid IV(A) + ADP + H+ | cytosol | 2.7.1.130 | SNS66466.1 | -
UDP-2,3-bis[(3R)-3-hydroxymyristoyl]-alpha-D-glucosamine 2,3-bis[(3R)-3-hydroxymyristoyl]-beta-D-glucosaminyl 1-phosphate phosphohydrolase | H2O + UDP-2,3-bis(3-hydroxytetradecanoyl)glucosamine => 2 H+ + UMP + Lipid X | cytosol | 3.6.1.54 | SNS83684.1 | -
D-glycero-beta-D-manno-heptose-7-phosphate aldose-ketose-isomerase | Sedoheptulose7-phosphate => D-Glycero-D-manno-heptose7-phosphate | cytosol | 5.3.1.28 | - | -
ATP:D-glycero-beta-D-manno-heptose 7-phosphate 1-phosphotransferase | D-Glycero-D-manno-heptose7-phosphate + ATP => D-Glycero-D-manno-heptose1-7-bisphosphate + ADP + H+ | cytosol | 2.7.1.167 | SNR98430.1 or SNR98430.1 | -
D-glycero-beta-D-manno-heptose 1,7-bisphosphate 7-phosphohydrolase | H2O + D-Glycero-D-manno-heptose1-7-bisphosphate => D-Glycero-D-manno-heptose1-phosphate + Phosphate | cytosol | 3.1.3.82 | SNT03108.1 | -
ATP:D-glycero-beta-D-manno-heptose 1-phosphate adenylyltransferase | ATP + D-Glycero-D-manno-heptose1-phosphate => ADP-D-glycero-D-manno-heptose + PPi | cytosol | 2.7.7.70 | SNR98430.1 or SNR98430.1 | -
ADP-D-glycero-D-manno-heptose 6-epimerase | ADP-D-glycero-D-manno-heptose => ADP-L-glycero-D-manno-heptose | cytosol | 5.1.3.20 | - | -

Genes: SNS66466.1, SNS54489.1, SNR98430.1, SNS27733.1, SNT03108.1, SNS93082.1, SNS93171.1, SNR89943.1, SNS66509.1, SNS80416.1, SNT02997.1, SNR98324.1, SNS93114.1, SNS20446.1, SNS66806.1, SNS20424.1, SNS83684.1